Pathway: Metabolic pathways - Bdellovibrio bacteriovorus Tiberius (part 3 of 5)
KEGG pathway bbat01100
Organism: Bdellovibrio bacteriovorus Tiberius (Prokaryotes > Bacteria > Bdellovibrionota > Bdellovibrio)
Derived from the reference map by orthology, which does not show that the pathway is active here.

[Adenine ribonucleotide degradation, AMP => Urate (module M00958, partly present)]
4) Adenosine <=> Inosine. Adenosine + H2O <=> Inosine + Ammonia (R01560, EC 3.5.4.4). Catalysed by adenosine deaminase: add (Bdt_3385); purine-nucleoside/S-methyl-5'-thioadenosine phosphorylase / adenosine deaminase: Bdt_3670.
5) Inosine <=> Hypoxanthine. Inosine + Orthophosphate <=> Hypoxanthine + alpha-D-Ribose 1-phosphate (R01863, EC 2.4.2.1). Catalysed by purine-nucleoside phosphorylase: pnp (Bdt_3725); purine-nucleoside/S-methyl-5'-thioadenosine phosphorylase / adenosine deaminase: Bdt_3670.
6) Hypoxanthine <=> Xanthine. Hypoxanthine + NAD+ + H2O <=> Xanthine + NADH + H+ (R01768, EC 1.17.1.4). Catalysed by xanthine dehydrogenase small subunit: xdhA (Bdt_2548); xanthine dehydrogenase large subunit: xdhB (Bdt_2549).
7) Xanthine <=> Urate. Xanthine + NAD+ + H2O <=> Urate + NADH + H+ (R02103, EC 1.17.1.4). Catalysed by xanthine dehydrogenase small subunit: xdhA; xanthine dehydrogenase large subunit: xdhB.

[Methionine degradation (module M00035, partly present)]
1) L-Methionine <=> S-Adenosyl-L-methionine. Orthophosphate + Diphosphate + S-Adenosyl-L-methionine <=> ATP + L-Methionine + H2O (R00177, EC 2.5.1.6). Catalysed by S-adenosylmethionine synthetase: metK (Bdt_0808).
2) S-Adenosyl-L-methionine <=> S-Adenosyl-L-homocysteine. Reaction R04858. No gene is listed for this step.
3) S-Adenosyl-L-homocysteine <=> L-Homocysteine. S-Adenosyl-L-homocysteine + H2O <=> Adenosine + L-Homocysteine (R00192, EC 3.13.2.1). Catalysed by adenosylhomocysteinase: ahcY (Bdt_1315).
4) L-Serine + L-Homocysteine <=> L-Cystathionine. Reaction R01290 (Bdt_3675), as in step 1 of module M00338.

[Polyamine biosynthesis, arginine => agmatine => putrescine => spermidine (module M00133, partly present)]
1) L-Arginine <=> Agmatine. L-Arginine <=> Agmatine + CO2 (R00566, EC 4.1.1.19). Catalysed by arginine decarboxylase: speA (Bdt_0356).
2) Agmatine <=> Putrescine. Agmatine + H2O <=> Putrescine + Urea (R01157, EC 3.5.3.11). Catalysed by agmatinase: Bdt_0349.
3) New starting compound: S-Adenosyl-L-methionine <=> S-Adenosylmethioninamine. Reaction R00178. No gene is listed for this step.
4) S-Adenosylmethioninamine + Putrescine <=> Spermidine. S-Adenosylmethioninamine + Putrescine <=> 5'-Methylthioadenosine + Spermidine (R01920, EC 2.5.1.16). Catalysed by spermidine synthase: Bdt_3516.

[ADP-LDmanHep biosynthesis, sedoheptulose-7P => ADP-LDmanHep (module M00064, partly present)]
1) Sedoheptulose 7-phosphate <=> D-glycero-beta-D-manno-Heptose 7-phosphate. Reaction R05645. No gene is listed for this step.
2) D-glycero-beta-D-manno-Heptose 7-phosphate <=> D-glycero-beta-D-manno-Heptose 1,7-bisphosphate. ATP + D-glycero-beta-D-manno-Heptose 7-phosphate <=> ADP + D-glycero-beta-D-manno-Heptose 1,7-bisphosphate (R05646, EC 2.7.1.167). Catalysed by D-glycero-beta-D-manno-heptose-7-phosphate kinase: rfaE (Bdt_0686).
3) D-glycero-beta-D-manno-Heptose 1,7-bisphosphate <=> D-glycero-beta-D-manno-Heptose 1-phosphate. Reaction R05647. No gene is listed for this step.
4) D-glycero-beta-D-manno-Heptose 1-phosphate <=> ADP-D-glycero-beta-D-manno-heptose. ATP + D-glycero-beta-D-manno-Heptose 1-phosphate <=> Diphosphate + ADP-D-glycero-beta-D-manno-heptose (R05644, EC 2.7.7.70). Catalysed by D-glycero-beta-D-manno-heptose 1-phosphate adenylyltransferase: rfaE (Bdt_3194).
5) ADP-D-glycero-beta-D-manno-heptose <=> ADP-L-glycero-beta-D-manno-heptose (R05176, EC 5.1.3.20). Catalysed by ADP-L-glycero-D-manno-heptose 6-epimerase: rfaD (Bdt_3443).

[C1-unit interconversion, prokaryotes (module M00140, partly present)]
1) Tetrahydrofolate <=> 5,10-Methylenetetrahydrofolate. 5,10-Methylenetetrahydrofolate + Glycine + H2O <=> Tetrahydrofolate + L-Serine (R00945, EC 2.1.2.1). Catalysed by glycine hydroxymethyltransferase: glyA (Bdt_1977).
2) 5,10-Methylenetetrahydrofolate <=> 5,10-Methenyltetrahydrofolate. 5,10-Methylenetetrahydrofolate + NADP+ <=> 5,10-Methenyltetrahydrofolate + NADPH (R01220, EC 1.5.1.5). Catalysed by methylenetetrahydrofolate dehydrogenase (NADP+) / methenyltetrahydrofolate cyclohydrolase: folD (Bdt_3219).
3) 5,10-Methenyltetrahydrofolate <=> 10-Formyltetrahydrofolate. 5,10-Methenyltetrahydrofolate + H2O <=> 10-Formyltetrahydrofolate + H+ (R01655, EC 3.5.4.9). Catalysed by methylenetetrahydrofolate dehydrogenase (NADP+) / methenyltetrahydrofolate cyclohydrolase: folD.
4) 10-Formyltetrahydrofolate <=> Tetrahydrofolate. Reaction R00943. No gene is listed for this step.

[Guanine ribonucleotide degradation, GMP => Urate (module M00959, partly present)]
1) GMP <=> Guanosine. Reaction R01227. No gene is listed for this step.
2) Guanosine <=> Guanine. Guanosine + Orthophosphate <=> Guanine + alpha-D-Ribose 1-phosphate (R02147, EC 2.4.2.1). Catalysed by purine-nucleoside phosphorylase: pnp; purine-nucleoside/S-methyl-5'-thioadenosine phosphorylase / adenosine deaminase: Bdt_3670.
3) Guanine <=> Xanthine. Guanine + H2O <=> Xanthine + Ammonia (R01676, EC 3.5.4.3). Catalysed by guanine deaminase: Bdt_0084, Bdt_1885.
4) Xanthine <=> Urate. Reaction R02103 (xdhA, xdhB), as in step 7 of module M00958.

[UDP-ManNAc3NAcA biosynthesis, UDP-GlcNAc => UDP-ManNAc3NAcA (module M01035, partly present)]
1) UDP-N-acetyl-alpha-D-glucosamine <=> UDP-N-acetyl-2-amino-2-deoxy-D-glucuronate. UDP-N-acetyl-alpha-D-glucosamine + 2 NAD+ + H2O <=> UDP-N-acetyl-2-amino-2-deoxy-D-glucuronate + 2 NADH + 2 H+ (R00421, EC 1.1.1.136). Catalysed by UDP-N-acetyl-D-glucosamine dehydrogenase: wecC (Bdt_1671).
2) UDP-N-acetyl-2-amino-2-deoxy-D-glucuronate <=> UDP-2-acetamido-2-deoxy-alpha-D-ribo-hex-3-uluronate. UDP-N-acetyl-2-amino-2-deoxy-D-glucuronate + NAD+ <=> UDP-2-acetamido-2-deoxy-alpha-D-ribo-hex-3-uluronate + NADH + H+ (R10140, EC 1.1.1.335). Catalysed by UDP-N-acetyl-2-amino-2-deoxyglucuronate dehydrogenase: Bdt_1672.
3) UDP-2-acetamido-2-deoxy-alpha-D-ribo-hex-3-uluronate <=> UDP-2-acetamido-3-amino-2,3-dideoxy-alpha-D-glucuronate. UDP-2-acetamido-2-deoxy-alpha-D-ribo-hex-3-uluronate + L-Glutamate <=> UDP-2-acetamido-3-amino-2,3-dideoxy-alpha-D-glucuronate + 2-Oxoglutarate (R10141, EC 2.6.1.98). Catalysed by UDP-2-acetamido-2-deoxy-ribo-hexuluronate aminotransferase: Bdt_1685, Bdt_2205.
4) UDP-2-acetamido-3-amino-2,3-dideoxy-alpha-D-glucuronate <=> UDP-2,3-diacetamido-2,3-dideoxy-alpha-D-glucuronate. Reaction R10100. No gene is listed for this step.
5) UDP-2,3-diacetamido-2,3-dideoxy-alpha-D-glucuronate <=> UDP-2,3-diacetamido-2,3-dideoxy-alpha-D-mannuronate. Reaction R09600. No gene is listed for this step.

[dTDP-D-Fuc4NAc biosynthesis, Glc-1P => dTDP-D-Fuc4NAc (module M01025, partly present)]
1) D-Glucose 1-phosphate <=> dTDP-glucose. dTTP + D-Glucose 1-phosphate <=> Diphosphate + dTDP-glucose (R02328, EC 2.7.7.24). Catalysed by glucose-1-phosphate thymidylyltransferase: rfbA (Bdt_1839).
2) dTDP-glucose <=> dTDP-4-oxo-6-deoxy-D-glucose. dTDP-glucose <=> dTDP-4-oxo-6-deoxy-D-glucose + H2O (R06513, EC 4.2.1.46). Catalysed by dTDP-glucose 4,6-dehydratase: rmlB (Bdt_1838).
3) dTDP-4-oxo-6-deoxy-D-glucose <=> dTDP-4-amino-4,6-dideoxy-D-galactose. dTDP-4-amino-4,6-dideoxy-D-galactose + 2-Oxoglutarate <=> dTDP-4-oxo-6-deoxy-D-glucose + L-Glutamate (R04438, EC 2.6.1.59). Catalysed by dTDP-4-amino-4,6-dideoxygalactose transaminase: rffA (Bdt_1840).
4) dTDP-4-amino-4,6-dideoxy-D-galactose <=> dTDP-4-acetamido-4,6-dideoxy-alpha-D-galactose. Reaction R10142. No gene is listed for this step.

[GABA biosynthesis, eukaryotes, putrescine => GABA (module M00135, partly present)]
1) Putrescine <=> N-Acetylputrescine. Reaction R01156. No gene is listed for this step.
2) N-Acetylputrescine <=> N4-Acetylaminobutanal. N-Acetylputrescine + H2O + Oxygen <=> N4-Acetylaminobutanal + Ammonia + Hydrogen peroxide (R04025, EC 1.4.3.4). Catalysed by monoamine oxidase: Bdt_2476.
3) N4-Acetylaminobutanal <=> 4-Acetamidobutanoate. N4-Acetylaminobutanal + NAD+ + H2O <=> 4-Acetamidobutanoate + NADH + H+ (R05050, EC 1.2.1.3). Catalysed by aldehyde dehydrogenase (NAD+): aldH (Bdt_2221).
4) 4-Acetamidobutanoate <=> 4-Aminobutanoate. Reaction R01987. No gene is listed for this step.

[Lipoic acid biosynthesis, plants and bacteria, octanoyl-ACP => dihydrolipoyl-E2/H (module M00881, partly present)]
1) Octanoyl-[acp] <=> [Lipoyl-carrier protein E2]-N6-octanoyl-L-lysine. Octanoyl-[acp] + Lipoyl-carrier protein E2 <=> [Lipoyl-carrier protein E2]-N6-octanoyl-L-lysine + Acyl-carrier protein (R12427, EC 2.3.1.181). Catalysed by lipoyl(octanoyl) transferase: lipB (Bdt_0731).
2) [Lipoyl-carrier protein E2]-N6-octanoyl-L-lysine <=> Enzyme N6-(dihydrolipoyl)lysine. Reaction R12423. No gene is listed for this step.
3) From the substrate of step 1: Octanoyl-[acp] <=> [Glycine cleavage system H]-N6-octanoyl-L-lysine. Octanoyl-[acp] + Glycine cleavage system H <=> [Glycine cleavage system H]-N6-octanoyl-L-lysine + Acyl-carrier protein (R12428, EC 2.3.1.181). Catalysed by lipoyl(octanoyl) transferase: lipB.
4) [Glycine cleavage system H]-N6-octanoyl-L-lysine <=> Dihydrolipoylprotein. Reaction R12424. No gene is listed for this step.

[Further reactions]
Acetoacetyl-[acp] <=> (3R)-3-Hydroxybutanoyl-[acyl-carrier protein]. (3R)-3-Hydroxybutanoyl-[acyl-carrier protein] + NADP+ <=> Acetoacetyl-[acp] + NADPH + H+ (R04533, EC 1.1.1.100). Catalysed by 3-oxoacyl-[acyl-carrier protein] reductase: fabG (Bdt_0276), Bdt_0494, fabG (Bdt_1981).
Butyryl-[acp] + Malonyl-[acyl-carrier protein] <=> 3-Oxohexanoyl-[acp]. Butyryl-[acp] + Malonyl-[acyl-carrier protein] <=> 3-Oxohexanoyl-[acp] + CO2 + Acyl-carrier protein (R04952, EC 2.3.1.179). Catalysed by 3-oxoacyl-[acyl-carrier-protein] synthase II: fabF.
3-Oxohexanoyl-[acp] <=> (3R)-3-Hydroxyhexanoyl-[acyl-carrier protein]. (3R)-3-Hydroxyhexanoyl-[acyl-carrier protein] + NADP+ <=> 3-Oxohexanoyl-[acp] + NADPH + H+ (R04953, EC 1.1.1.100). Catalysed by 3-oxoacyl-[acyl-carrier protein] reductase: fabG, Bdt_0494.
Hexanoyl-[acp] + Malonyl-[acyl-carrier protein] <=> 3-Oxooctanoyl-[acp]. Hexanoyl-[acp] + Malonyl-[acyl-carrier protein] <=> 3-Oxooctanoyl-[acp] + CO2 + Acyl-carrier protein (R04957, EC 2.3.1.179). Catalysed by 3-oxoacyl-[acyl-carrier-protein] synthase II: fabF.
3-Oxooctanoyl-[acp] <=> (3R)-3-Hydroxyoctanoyl-[acyl-carrier protein]. (3R)-3-Hydroxyoctanoyl-[acyl-carrier protein] + NADP+ <=> 3-Oxooctanoyl-[acp] + NADPH + H+ (R04536, EC 1.1.1.100). Catalysed by 3-oxoacyl-[acyl-carrier protein] reductase: fabG, Bdt_0494.
Octanoyl-[acp] + Malonyl-[acyl-carrier protein] <=> 3-Oxodecanoyl-[acp]. Octanoyl-[acp] + Malonyl-[acyl-carrier protein] <=> 3-Oxodecanoyl-[acp] + CO2 + Acyl-carrier protein (R04960, EC 2.3.1.179). Catalysed by 3-oxoacyl-[acyl-carrier-protein] synthase II: fabF.
3-Oxodecanoyl-[acp] <=> (3R)-3-Hydroxydecanoyl-[acyl-carrier protein]. (3R)-3-Hydroxydecanoyl-[acyl-carrier protein] + NADP+ <=> 3-Oxodecanoyl-[acp] + NADPH (R04534, EC 1.1.1.100). Catalysed by 3-oxoacyl-[acyl-carrier protein] reductase: fabG, Bdt_0494.
Decanoyl-[acp] + Malonyl-[acyl-carrier protein] <=> 3-Oxododecanoyl-[acp]. Decanoyl-[acp] + Malonyl-[acyl-carrier protein] <=> 3-Oxododecanoyl-[acp] + CO2 + Acyl-carrier protein (R04963, EC 2.3.1.179). Catalysed by 3-oxoacyl-[acyl-carrier-protein] synthase II: fabF.
3-Oxododecanoyl-[acp] <=> (3R)-3-Hydroxydodecanoyl-[acyl-carrier protein]. (3R)-3-Hydroxydodecanoyl-[acyl-carrier protein] + NADP+ <=> 3-Oxododecanoyl-[acp] + NADPH + H+ (R04964, EC 1.1.1.100). Catalysed by 3-oxoacyl-[acyl-carrier protein] reductase: fabG, Bdt_0494.
Dodecanoyl-[acyl-carrier protein] + Malonyl-[acyl-carrier protein] <=> 3-Oxotetradecanoyl-[acp]. Dodecanoyl-[acyl-carrier protein] + Malonyl-[acyl-carrier protein] <=> 3-Oxotetradecanoyl-[acp] + CO2 + Acyl-carrier protein (R04726, EC 2.3.1.179). Catalysed by 3-oxoacyl-[acyl-carrier-protein] synthase II: fabF.
3-Oxotetradecanoyl-[acp] <=> (3R)-3-Hydroxytetradecanoyl-[acyl-carrier protein]. (3R)-3-Hydroxytetradecanoyl-[acyl-carrier protein] + NADP+ <=> 3-Oxotetradecanoyl-[acp] + NADPH + H+ (R04566, EC 1.1.1.100). Catalysed by 3-oxoacyl-[acyl-carrier protein] reductase: fabG, Bdt_0494.
Tetradecanoyl-[acp] + Malonyl-[acyl-carrier protein] <=> 3-Oxohexadecanoyl-[acp]. Tetradecanoyl-[acp] + Malonyl-[acyl-carrier protein] <=> 3-Oxohexadecanoyl-[acp] + CO2 + Acyl-carrier protein (R04968, EC 2.3.1.179). Catalysed by 3-oxoacyl-[acyl-carrier-protein] synthase II: fabF.
3-Oxohexadecanoyl-[acp] <=> (3R)-3-Hydroxypalmitoyl-[acyl-carrier protein]. (3R)-3-Hydroxypalmitoyl-[acyl-carrier protein] + NADP+ <=> 3-Oxohexadecanoyl-[acp] + NADPH + H+ (R04543, EC 1.1.1.100). Catalysed by 3-oxoacyl-[acyl-carrier protein] reductase: fabG, Bdt_0494.
3-Oxopropanoate <=> 3-Hydroxypropanoate. 3-Hydroxypropanoate + NADP+ <=> 3-Oxopropanoate + NADPH + H+ (R09289, EC 1.1.1.-). Catalysed by 3-hydroxy acid dehydrogenase / malonic semialdehyde reductase: Bdt_1293.
3-Hydroxypropionyl-CoA <=> Propenoyl-CoA. 3-Hydroxypropionyl-CoA <=> Propenoyl-CoA + H2O (R03045, EC 4.2.1.17). Catalysed by 3-hydroxyacyl-CoA dehydrogenase / enoyl-CoA hydratase / 3-hydroxybutyryl-CoA epimerase: Bdt_1811.
Propanoyl-CoA <=> (S)-Methylmalonyl-CoA. ATP + Propanoyl-CoA + HCO3- <=> ADP + Orthophosphate + (S)-Methylmalonyl-CoA (R01859, EC 6.4.1.3). Catalysed by propionyl-CoA carboxylase beta subunit: pccB (Bdt_3727).
2-Hydroxymuconate semialdehyde <=> 2-Hydroxymuconate. 2-Hydroxymuconate semialdehyde + NAD+ + H2O <=> 2-Hydroxymuconate + NADH + H+ (R02762, EC 1.2.1.85). Catalysed by aminomuconate-semialdehyde/2-hydroxymuconate-6-semialdehyde dehydrogenase: Bdt_0556.
2-Hydroxymuconate <=> gamma-Oxalocrotonate (R03966, EC 5.3.2.6). Catalysed by 4-oxalocrotonate tautomerase: yhhW (Bdt_3586).
2-Hydroxy-5-methyl-cis,cis-muconic semialdehyde <=> 2-Hydroxy-5-methyl-cis,cis-muconate. 2-Hydroxy-5-methyl-cis,cis-muconic semialdehyde + NAD+ + H2O <=> 2-Hydroxy-5-methyl-cis,cis-muconate + NADH + H+ (R05353, EC 1.2.1.85). Catalysed by aminomuconate-semialdehyde/2-hydroxymuconate-6-semialdehyde dehydrogenase: Bdt_0556.
2-Hydroxy-5-methyl-cis,cis-muconate <=> 2-Oxo-5-methyl-cis-muconate (R05389, EC 5.3.2.6). Catalysed by 4-oxalocrotonate tautomerase: yhhW.
3-Oxo-OPC8-CoA <=> OPC6-CoA. OPC6-CoA + Acetyl-CoA <=> CoA + 3-Oxo-OPC8-CoA (R07891, EC 2.3.1.16). Catalysed by acetyl-CoA acyltransferase: Bdt_1810.
3-Oxo-OPC6-CoA <=> OPC4-CoA. OPC4-CoA + Acetyl-CoA <=> CoA + 3-Oxo-OPC6-CoA (R07895, EC 2.3.1.16). Catalysed by acetyl-CoA acyltransferase: Bdt_1810.
3-Oxo-OPC4-CoA <=> (+)-7-Isojasmonic acid CoA. (+)-7-Isojasmonic acid CoA + Acetyl-CoA <=> CoA + 3-Oxo-OPC4-CoA (R07899, EC 2.3.1.16). Catalysed by acetyl-CoA acyltransferase: Bdt_1810.
Dolichyl phosphate <=> Dolichyl beta-D-glucosyl phosphate. UDP-glucose + Dolichyl phosphate <=> UDP + Dolichyl beta-D-glucosyl phosphate (R01005, EC 2.4.1.117). Catalysed by dolichyl-phosphate beta-glucosyltransferase: Bdt_2224.
Phosphoenolpyruvate <=> Oxaloacetate. Orthophosphate + Oxaloacetate <=> H2O + Phosphoenolpyruvate + CO2 (R00345, EC 4.1.1.31). Catalysed by phosphoenolpyruvate carboxylase: ppc (Bdt_0579).
(R)-3-Hydroxybutanoyl-CoA <=> Crotonoyl-CoA. (R)-3-Hydroxybutanoyl-CoA <=> Crotonoyl-CoA + H2O (R03027, EC 4.2.1.55). Catalysed by 3-hydroxybutyryl-CoA dehydratase: maoC (Bdt_0728).
2-Oxoglutarate <=> L-Glutamate. L-Glutamate + NADP+ + H2O <=> 2-Oxoglutarate + Ammonia + NADPH + H+ (R00248, EC 1.4.1.3). Catalysed by glutamate dehydrogenase (NAD(P)+): Bdt_0683.
D-Erythrose 4-phosphate + Glycerone phosphate <=> Sedoheptulose 1,7-bisphosphate. Sedoheptulose 1,7-bisphosphate <=> Glycerone phosphate + D-Erythrose 4-phosphate (R01829, EC 4.1.2.13). Catalysed by fructose-bisphosphate aldolase, class I: fba.
5'-Methylthioadenosine <=> 5-Methylthio-D-ribose. 5'-Methylthioadenosine + H2O <=> Adenine + 5-Methylthio-D-ribose (R01401, EC 3.2.2.9). Catalysed by adenosylhomocysteine nucleosidase: Bdt_0804, pfs (Bdt_2567).
5'-Methylthioadenosine <=> S-Methyl-5-thio-D-ribose 1-phosphate. 5'-Methylthioadenosine + Orthophosphate <=> Adenine + S-Methyl-5-thio-D-ribose 1-phosphate (R01402, EC 2.4.2.28). Catalysed by purine-nucleoside/S-methyl-5'-thioadenosine phosphorylase / adenosine deaminase: Bdt_3670.
(S)-3-Methyl-2-oxopentanoic acid <=> L-Isoleucine. L-Isoleucine + 2-Oxoglutarate <=> (S)-3-Methyl-2-oxopentanoic acid + L-Glutamate (R02199, EC 2.6.1.42). Catalysed by branched-chain amino acid aminotransferase: ilvE.
5-Oxopentanoate <=> Glutarate. 5-Oxopentanoate + NAD+ + H2O <=> Glutarate + NADH + H+ (R02401, EC 1.2.1.20). Catalysed by succinate-semialdehyde dehydrogenase / glutarate-semialdehyde dehydrogenase: gabD (Bdt_1899).
N-(5'-Phospho-D-1'-ribulosylformimino)-5-amino-1-(5''-phospho-D-ribosyl)-4-imidazolecarboxamide <=> D-erythro-1-(Imidazol-4-yl)glycerol 3-phosphate. N-(5'-Phospho-D-1'-ribulosylformimino)-5-amino-1-(5''-phospho-D-ribosyl)-4-imidazolecarboxamide + L-Glutamine <=> D-erythro-1-(Imidazol-4-yl)glycerol 3-phosphate + 1-(5'-Phosphoribosyl)-5-amino-4-imidazolecarboxamide + L-Glutamate (R04558, EC 4.3.2.10). Catalysed by imidazole glycerol-phosphate synthase subunit HisF: hisF (Bdt_1674); imidazole glycerol-phosphate synthase subunit HisH: hisH (Bdt_1673).
3-(Imidazol-4-yl)-2-oxopropyl phosphate <=> L-Histidinol phosphate. L-Histidinol phosphate + 2-Oxoglutarate <=> 3-(Imidazol-4-yl)-2-oxopropyl phosphate + L-Glutamate (R03243, EC 2.6.1.9). Catalysed by histidinol-phosphate aminotransferase: hisC.
alpha-D-Glucose 6-phosphate <=> beta-D-Glucose 6-phosphate (R02739, EC 5.3.1.9). Catalysed by glucose-6-phosphate isomerase: pgi.
2-Phosphoglycolate <=> Glycolate. 2-Phosphoglycolate + H2O <=> Glycolate + Orthophosphate (R01334, EC 3.1.3.18). Catalysed by phosphoglycolate phosphatase: pgp (Bdt_0371).
Malonyl-[acp] methyl ester <=> 3-Ketoglutaryl-[acp] methyl ester. Malonyl-[acp] methyl ester + Malonyl-[acyl-carrier protein] <=> 3-Ketoglutaryl-[acp] methyl ester + CO2 + Acyl-carrier protein (R10115, EC 2.3.1.179). Catalysed by 3-oxoacyl-[acyl-carrier-protein] synthase II: fabF.
3-Ketoglutaryl-[acp] methyl ester <=> 3-Hydroxyglutaryl-[acp] methyl ester. 3-Ketoglutaryl-[acp] methyl ester + NADPH + H+ <=> 3-Hydroxyglutaryl-[acp] methyl ester + NADP+ (R10116, EC 1.1.1.100). Catalysed by 3-oxoacyl-[acyl-carrier protein] reductase: fabG, Bdt_0494.
Glutaryl-[acp] methyl ester <=> 3-Ketopimeloyl-[acp] methyl ester. Glutaryl-[acp] methyl ester + Malonyl-[acyl-carrier protein] <=> 3-Ketopimeloyl-[acp] methyl ester + CO2 + Acyl-carrier protein (R10119, EC 2.3.1.179). Catalysed by 3-oxoacyl-[acyl-carrier-protein] synthase II: fabF.
3-Ketopimeloyl-[acp] methyl ester <=> 3-Hydroxypimeloyl-[acp] methyl ester. 3-Ketopimeloyl-[acp] methyl ester + NADPH + H+ <=> 3-Hydroxypimeloyl-[acp] methyl ester + NADP+ (R10120, EC 1.1.1.100). Catalysed by 3-oxoacyl-[acyl-carrier protein] reductase: fabG, Bdt_0494.
Uridine <=> alpha-D-Ribose 1-phosphate. Uridine + Orthophosphate <=> Uracil + alpha-D-Ribose 1-phosphate (R01876, EC 2.4.2.2). Catalysed by pyrimidine-nucleoside phosphorylase: pdp (Bdt_3724).
Thiamin monophosphate <=> Thiamin diphosphate. ATP + Thiamin monophosphate <=> ADP + Thiamin diphosphate (R00617, EC 2.7.4.16). Catalysed by thiamine-monophosphate kinase: thiL (Bdt_0954).
2-Polyprenyl-6-hydroxyphenol <=> 2-Polyprenyl-6-methoxyphenol. 2-Polyprenyl-6-hydroxyphenol + S-Adenosyl-L-methionine <=> 2-Polyprenyl-6-methoxyphenol + S-Adenosyl-L-homocysteine (R08769, EC 2.1.1.222). Catalysed by 2-polyprenyl-6-hydroxyphenyl methylase / 3-demethylubiquinone-9 3-methyltransferase: ubiG (Bdt_3527).
2-Methoxy-6-all-trans-polyprenyl-1,4-benzoquinol <=> 5-Methoxy-2-methyl-3-(all-trans-polyprenyl)benzene-1,4-diol. S-Adenosyl-L-methionine + 2-Methoxy-6-all-trans-polyprenyl-1,4-benzoquinol <=> S-Adenosyl-L-homocysteine + 5-Methoxy-2-methyl-3-(all-trans-polyprenyl)benzene-1,4-diol (R09737, EC 2.1.1.201). Catalysed by demethylmenaquinone methyltransferase / 2-methoxy-6-polyprenyl-1,4-benzoquinol methylase: ubiE.
3-Demethylubiquinol <=> Ubiquinol. S-Adenosyl-L-methionine + 3-Demethylubiquinol <=> S-Adenosyl-L-homocysteine + Ubiquinol (R12657, EC 2.1.1.64). Catalysed by 2-polyprenyl-6-hydroxyphenyl methylase / 3-demethylubiquinone-9 3-methyltransferase: ubiG.
L-Homoserine <=> O-Phospho-L-homoserine. ATP + L-Homoserine <=> ADP + O-Phospho-L-homoserine (R01771, EC 2.7.1.39). Catalysed by homoserine kinase type II: thrB (Bdt_2011).
Cob(II)yrinate a,c diamide <=> Adenosyl cobyrinate a,c diamide. 2 ATP + 2 Cob(II)yrinate a,c diamide + [Reduced NADPH---hemoprotein reductase] <=> 2 Triphosphate + 2 Adenosyl cobyrinate a,c diamide + [Oxidized NADPH---hemoprotein reductase] (R12184, EC 2.5.1.17). Catalysed by cob(I)alamin adenosyltransferase: Bdt_1596.
(GlcNAc)4 (Man)3 (Asn)1 <=> (GlcNAc)5 (Man)3 (Asn)1. UDP-N-acetyl-D-glucosamine + G00015 <=> UDP + G00019 (R05986, EC 2.4.1.144). Catalysed by beta-1,4-mannosyl-glycoprotein beta-1,4-N-acetylglucosaminyltransferase: Bdt_1662.
2-(1,2-Epoxy-1,2-dihydrophenyl)acetyl-CoA <=> 2-Oxepin-2(3H)-ylideneacetyl-CoA (R09837, EC 5.3.3.18). Catalysed by 2-(1,2-epoxy-1,2-dihydrophenyl)acetyl-CoA isomerase: Bdt_2612.
3-Oxo-5,6-dehydrosuberyl-CoA <=> 5-Carboxy-2-pentenoyl-CoA. 3-Oxo-5,6-dehydrosuberyl-CoA + CoA <=> 5-Carboxy-2-pentenoyl-CoA + Acetyl-CoA (R09839, EC 2.3.1.223). Catalysed by 2-(1,2-epoxy-1,2-dihydrophenyl)acetyl-CoA isomerase: Bdt_2612.
5-Carboxy-2-pentenoyl-CoA <=> (3S)-3-Hydroxyadipyl-CoA. 5-Carboxy-2-pentenoyl-CoA + H2O <=> (3S)-3-Hydroxyadipyl-CoA (R06942, EC 4.2.1.17). Catalysed by 3-hydroxyacyl-CoA dehydrogenase / enoyl-CoA hydratase / 3-hydroxybutyryl-CoA epimerase: Bdt_1811.
(3S)-3-Hydroxyadipyl-CoA <=> 3-Oxoadipyl-CoA. (3S)-3-Hydroxyadipyl-CoA + NAD+ <=> 3-Oxoadipyl-CoA + NADH + H+ (R06941, EC 1.1.1.157, 1.1.1.35). Catalysed by 3-hydroxybutyryl-CoA dehydrogenase: Bdt_1823; 3-hydroxyacyl-CoA dehydrogenase / enoyl-CoA hydratase / 3-hydroxybutyryl-CoA epimerase: Bdt_1811.
3-Oxoadipyl-CoA <=> Succinyl-CoA. Succinyl-CoA + Acetyl-CoA <=> CoA + 3-Oxoadipyl-CoA (R00829, EC 2.3.1.16). Catalysed by acetyl-CoA acyltransferase: Bdt_1810.
3,4-Dihydroxy-L-phenylalanine <=> 4,5-seco-Dopa. 3,4-Dihydroxy-L-phenylalanine + Oxygen <=> 4,5-seco-Dopa (R08836, EC 1.13.11.-). Catalysed by 4,5-DOPA dioxygenase extradiol: ygiD (Bdt_0950), ygiD (Bdt_3207).
L-Tryptophan <=> L-Formylkynurenine. L-Tryptophan + Oxygen <=> L-Formylkynurenine (R00678, EC 1.13.11.11). Catalysed by tryptophan 2,3-dioxygenase: Bdt_1787.
Oxaloacetate <=> L-Aspartate. L-Aspartate + 2-Oxoglutarate <=> Oxaloacetate + L-Glutamate (R00355, EC 2.6.1.1). Catalysed by aspartate aminotransferase: aspC.
Anthraniloyl-CoA <=> 2-Methylquinolin-4-ol. Anthraniloyl-CoA + 2 Malonyl-CoA <=> 2-Methylquinolin-4-ol + 3 CO2 + 3 CoA (R12049, EC 2.3.1.-). Catalysed by acyl carrier protein: acp (Bdt_1980).
Nitrite <=> Nitric oxide. Nitric oxide + H2O + Ferricytochrome c <=> Nitrite + Ferrocytochrome c + H+ (R00783, EC 1.7.2.1). Catalysed by nitrite reductase (NO-forming): Bdt_2523.
Nitrite <=> Nitric oxide. Nitric oxide + H2O + Oxidized azurin <=> Nitrite + Reduced azurin + H+ (R00785, EC 1.7.2.1). Catalysed by nitrite reductase (NO-forming): Bdt_2523.
Nitric oxide <=> Nitrous oxide. 2 Nitric oxide + 2 Ferrocytochrome c + 2 H+ <=> Nitrous oxide + 2 Ferricytochrome c + H2O (R00294, EC 1.7.2.5). Catalysed by nitric oxide reductase subunit B: norB (Bdt_2743).
Acetate <=> Acetyl-CoA. ATP + Acetate + CoA <=> AMP + Diphosphate + Acetyl-CoA (R00235, EC 6.2.1.1). Catalysed by acetyl-CoA synthetase: Bdt_0492, acs (Bdt_1282).
2-Aminomuconate semialdehyde <=> 2-Aminomuconate. 2-Aminomuconate semialdehyde + NAD+ + H2O <=> 2-Aminomuconate + H+ + NADH (R03889, EC 1.2.1.32). Catalysed by aminomuconate-semialdehyde/2-hydroxymuconate-6-semialdehyde dehydrogenase: Bdt_0556.
Thiamin monophosphate <=> Thiamine. Thiamin monophosphate + H2O <=> Thiamine + Orthophosphate (R02135, EC 3.1.3.100). Catalysed by ribosome biogenesis GTPase / thiamine phosphate phosphatase: Bdt_2622.
UDP-N-acetyl-alpha-D-glucosamine <=> UDP-2-acetamido-4-dehydro-2,6-dideoxyglucose. UDP-N-acetyl-alpha-D-glucosamine <=> UDP-2-acetamido-4-dehydro-2,6-dideoxyglucose + H2O (R10266, EC 4.2.1.135). Catalysed by UDP-N-acetylglucosamine 4,6-dehydratase: wbpM (Bdt_1683).
2-trans,6-trans-Farnesal <=> Farnesoic acid. 2-trans,6-trans-Farnesal + NAD+ + H2O <=> Farnesoic acid + NADH + H+ (R08146, EC 1.2.1.3). Catalysed by aldehyde dehydrogenase (NAD+): aldH.
L-Threonine <=> 2-Oxobutanoate. L-Threonine <=> 2-Oxobutanoate + Ammonia (R00996, EC 4.3.1.19). Catalysed by threonine dehydratase: ilvA (Bdt_0997).
S-Adenosyl-L-homocysteine <=> S-Ribosyl-L-homocysteine. S-Adenosyl-L-homocysteine + H2O <=> S-Ribosyl-L-homocysteine + Adenine (R00194, EC 3.2.2.9). Catalysed by adenosylhomocysteine nucleosidase: Bdt_0804, pfs.
L-Tryptophan <=> 7-Chloro-L-tryptophan. L-Tryptophan + FADH2 + Cl- + Oxygen + H+ <=> 7-Chloro-L-tryptophan + FAD + 2 H2O (R09570, EC 1.14.19.9). Catalysed by tryptophan 7-halogenase: prnA (Bdt_1370).
7,8-Dihydroneopterin 3'-triphosphate <=> 6-Pyruvoyltetrahydropterin. 7,8-Dihydroneopterin 3'-triphosphate <=> 6-Pyruvoyltetrahydropterin + Triphosphate (R04286, EC 4.2.3.12). Catalysed by 6-pyruvoyltetrahydropterin/6-carboxytetrahydropterin synthase: ygcM, Bdt_1833, pts.
Ammonia <=> L-Glutamine. ATP + L-Glutamate + Ammonia <=> ADP + Orthophosphate + L-Glutamine (R00253, EC 6.3.1.2). Catalysed by glutamine synthetase: glnA (Bdt_0263).
(2R)-3-Sulfolactate <=> 3-Sulfopyruvate. (2R)-3-Sulfolactate + NAD+ <=> 3-Sulfopyruvate + NADH + H+ (R07136, EC 1.1.1.37). Catalysed by malate dehydrogenase: mdh.
3-Oxopropanoate <=> Acetyl-CoA. 3-Oxopropanoate + CoA + NAD+ <=> Acetyl-CoA + CO2 + NADH + H+ (R00705, EC 1.2.1.18, 1.2.1.27). Catalysed by malonate-semialdehyde dehydrogenase (acetylating) / methylmalonate-semialdehyde dehydrogenase: mmsA (Bdt_1526).
3-Oxopropanoate <=> Acetyl-CoA. 3-Oxopropanoate + CoA + NADP+ <=> Acetyl-CoA + CO2 + NADPH + H+ (R00706, EC 1.2.1.18). Catalysed by malonate-semialdehyde dehydrogenase (acetylating) / methylmalonate-semialdehyde dehydrogenase: mmsA.
2-Hydroxycyclohexane-1-carbonyl-CoA <=> 2-Oxocyclohexane-1-carbonyl-CoA. 2-Hydroxycyclohexane-1-carbonyl-CoA + NAD+ <=> 2-Oxocyclohexane-1-carbonyl-CoA + NADH + H+ (R05582, EC 1.1.1.-). Catalysed by 2-hydroxycyclohexanecarboxyl-CoA dehydrogenase: fabG (Bdt_0396).
4'-Dephosphorylated 1-PEtN-KDO-lipid A <=> H. pylori KDO-lipid A. 4'-Dephosphorylated 1-PEtN-KDO-lipid A + H2O <=> H. pylori KDO-lipid A + (R)-3-(Tetradecanoyloxy)hexadecanoic acid (R12204, EC 3.1.1.-). Catalysed by lipid A 3-O-deacylase: Bdt_1937.
L-Arginine <=> N2-Succinyl-L-arginine. Succinyl-CoA + L-Arginine <=> CoA + N2-Succinyl-L-arginine (R00832, EC 2.3.1.109). Catalysed by arginine N-succinyltransferase: astA (Bdt_0120).
N-Succinyl-L-glutamate 5-semialdehyde <=> N-Succinyl-L-glutamate. N-Succinyl-L-glutamate 5-semialdehyde + NAD+ + H2O <=> N-Succinyl-L-glutamate + NADH + H+ (R05049, EC 1.2.1.71). Catalysed by succinylglutamic semialdehyde dehydrogenase: astD (Bdt_0121).
L-Serine <=> Pyruvate. L-Serine <=> Pyruvate + Ammonia (R00220, EC 4.3.1.19). Catalysed by threonine dehydratase: ilvA.
3-Aminopropanal <=> beta-Alanine. 3-Aminopropanal + NAD+ + H2O <=> beta-Alanine + NADH + H+ (R00904, EC 1.2.1.3). Catalysed by aldehyde dehydrogenase (NAD+): aldH.
CDP-glucose <=> CDP-4-dehydro-6-deoxy-D-glucose. CDP-glucose <=> CDP-4-dehydro-6-deoxy-D-glucose + H2O (R02426, EC 4.2.1.45). Catalysed by CDP-glucose 4,6-dehydratase: rfbG (Bdt_1654).
L-Glutamate + L-Cysteine <=> gamma-L-Glutamyl-L-cysteine. ATP + L-Glutamate + L-Cysteine <=> ADP + Orthophosphate + gamma-L-Glutamyl-L-cysteine (R00894, EC 6.3.2.2). Catalysed by glutamate---cysteine ligase: gshA (Bdt_3643); glutamate---cysteine ligase / carboxylate-amine ligase: Bdt_2217.
1D-myo-Inositol 3-phosphate <=> myo-Inositol. 1D-myo-Inositol 3-phosphate + H2O <=> myo-Inositol + Orthophosphate (R01187, EC 3.1.3.25). Catalysed by myo-inositol-1(or 4)-monophosphatase: suhB (Bdt_3256).
gamma-L-Glutamylputrescine <=> gamma-Glutamyl-gamma-aminobutyraldehyde. gamma-L-Glutamylputrescine + H2O + Oxygen <=> gamma-Glutamyl-gamma-aminobutyraldehyde + Ammonia + Hydrogen peroxide (R07415, EC 1.4.3.-). Catalysed by gamma-glutamylputrescine oxidase: ordL (Bdt_1812).
(S)-1-Pyrroline-5-carboxylate <=> L-Proline. L-Proline + NADP+ <=> (S)-1-Pyrroline-5-carboxylate + NADPH + H+ (R01251, EC 1.5.1.2). Catalysed by pyrroline-5-carboxylate reductase: proC (Bdt_0455).
UDP-alpha-D-galactose <=> UDP-glucose. UDP-glucose <=> UDP-alpha-D-galactose (R00291, EC 5.1.3.2). Catalysed by UDP-glucose 4-epimerase: Bdt_1667.
2-Oxo-2,3-dihydrofuran-5-acetate <=> 3-Oxoadipate. 2-Oxo-2,3-dihydrofuran-5-acetate + H2O <=> 3-Oxoadipate (R02991, EC 3.1.1.24). Catalysed by 3-oxoadipate enol-lactonase: pcaD (Bdt_1986).
1-Acyl-sn-glycerol 3-phosphate <=> Phosphatidate. Phosphatidate + CoA <=> 1-Acyl-sn-glycerol 3-phosphate + Acyl-CoA (R02241, EC 2.3.1.51). Catalysed by 1-acyl-sn-glycerol-3-phosphate acyltransferase: Bdt_1819, Bdt_2831.
2,5-Dioxopentanoate <=> 2-Oxoglutarate. 2,5-Dioxopentanoate + NADP+ + H2O <=> 2-Oxoglutarate + NADPH + H+ (R00264, EC 1.2.1.3). Catalysed by aldehyde dehydrogenase (NAD+): aldH.
(S)-1-Pyrroline-5-carboxylate <=> L-Proline. L-Proline + NAD+ <=> (S)-1-Pyrroline-5-carboxylate + NADH + H+ (R01248, EC 1.5.1.2). Catalysed by pyrroline-5-carboxylate reductase: proC.
D-glycero-alpha-D-manno-Heptose 7-phosphate <=> D-glycero-alpha-D-manno-Heptose 1,7-bisphosphate. D-glycero-alpha-D-manno-Heptose 7-phosphate + ATP <=> D-glycero-alpha-D-manno-Heptose 1,7-bisphosphate + ADP (R09770, EC 2.7.1.168). Catalysed by D-glycero-alpha-D-manno-heptose-7-phosphate kinase: lmbP (Bdt_0972).
N-Acetylmuramate <=> N-Acetylmuramic acid alpha-1-phosphate. N-Acetylmuramate + ATP <=> N-Acetylmuramic acid alpha-1-phosphate + ADP (R11024, EC 2.7.1.221). Catalysed by N-acetylmuramate 1-kinase: Bdt_0143.
3-Phospho-D-glycerate <=> 3-Phosphonooxypyruvate. 3-Phospho-D-glycerate + NAD+ <=> 3-Phosphonooxypyruvate + NADH + H+ (R01513, EC 1.1.1.95). Catalysed by D-3-phosphoglycerate dehydrogenase / 2-oxoglutarate reductase: serA (Bdt_1456), serA (Bdt_2828).
Phenylpyruvate <=> L-Phenylalanine. L-Phenylalanine + 2-Oxoglutarate <=> Phenylpyruvate + L-Glutamate (R00694, EC 2.6.1.1, 2.6.1.9). Catalysed by aspartate aminotransferase: aspC; histidinol-phosphate aminotransferase: hisC.
Succinate semialdehyde <=> Succinate. Succinate semialdehyde + NAD+ + H2O <=> Succinate + NADH + H+ (R00713, EC 1.2.1.16). Catalysed by succinate-semialdehyde dehydrogenase / glutarate-semialdehyde dehydrogenase: gabD.
Succinate semialdehyde <=> Succinate. Succinate semialdehyde + NADP+ + H2O <=> Succinate + NADPH + H+ (R00714, EC 1.2.1.16, 1.2.1.79). Catalysed by succinate-semialdehyde dehydrogenase / glutarate-semialdehyde dehydrogenase: gabD.
Nitrite <=> Ammonia. Ammonia + 2 H2O + 6 Ferricytochrome c <=> Nitrite + 6 Ferrocytochrome c + 6 H+ (R05712, EC 1.7.2.2). Catalysed by nitrite reductase (cytochrome c-552): nrfA (Bdt_2762); cytochrome c nitrite reductase small subunit: nrfH (Bdt_2761).
Starch <=> D-Glucose 1-phosphate. Starch + Orthophosphate <=> Amylose + D-Glucose 1-phosphate (R02111, EC 2.4.1.1). Catalysed by pullulanase: amyX (Bdt_1217).
D-Glucose 1-phosphate <=> D-Glucose 6-phosphate (R08639, EC 5.4.2.2). Catalysed by phosphomannomutase / phosphoglucomutase: pmm.
UDP-N-acetyl-alpha-D-glucosamine <=> UDP-N-acetyl-D-mannosamine (R00420, EC 5.1.3.14). Catalysed by UDP-N-acetylglucosamine 2-epimerase (non-hydrolysing): capG (Bdt_2570).
Hexadecanoic acid <=> Palmitoyl-CoA. ATP + Hexadecanoic acid + CoA <=> AMP + Palmitoyl-CoA + Diphosphate (R01280, EC 6.2.1.3). Catalysed by long-chain-fatty-acid---CoA ligase: fadD (Bdt_1780), Bdt_3079.
